One subsystem of Path2Models BMID000000142710, a genome-scale metabolic model of Candidatus Kinetoplastibacterium oncopeltii TCC290E: 11 reactions and 18 genes.
The model assigns no subsystems; reactions are grouped by the KEGG pathway of their KEGG reaction, so a group may be only a fragment of its pathway. Arrows are two-way because the pipeline did not curate directions.

1. Succinate:CoA ligase (ADP-forming), EC 6.2.1.4, 6.2.1.5
   ADP + phosphate + succinyl-CoA(5-) <=> CoA + succinate(2-) + ATP  (intracellular)
   Genes: CONE_0425 or CONE_0426
   KEGG R00405

2. succinyl-CoA:malate CoA-transferase, EC 2.8.3.-
   succinyl-CoA(5-) + (S)-malate <=> (S)-malyl-CoA + succinate(2-)  (intracellular)
   Genes: CONE_0425 or CONE_0426
   KEGG R00406

3. phosphate:oxaloacetate carboxy-lyase (adding phosphate;phosphoenolpyruvate-forming), EC 4.1.1.31
   H(+) + oxaloacetate + phosphate <=> CO(2) + H2O + phosphoenolpyruvate  (intracellular)
   Genes: CONE_0289
   KEGG R00345

4. pyruvate:ferredoxin 2-oxidoreductase (CoA-acetylating), EC 1.2.7.-, 1.2.7.1
   H(+) + CO(2) + reduced ferredoxin + acetyl-CoA(4-) <=> CoA + oxidized ferredoxin + pyruvate  (intracellular)
   Genes: CONE_0525 or CONE_0526 or CONE_0528 or CONE_0680
   KEGG R01196

5. 2-oxoglutarate:ferredoxin oxidoreductase (decarboxylating), EC 1.2.7.3
   2 H(+) + CO(2) + 2 reduced ferredoxin + succinyl-CoA(5-) <=> CoA + 2 oxidized ferredoxin + 2-oxoglutarate  (intracellular)
   Genes: CONE_0528 or CONE_0680 or CONE_0681 or CONE_0682
   KEGG R01197

6. ATP:pyruvate,water phosphotransferase, EC 2.7.9.2
   H2O + pyruvate + ATP <=> 2 H(+) + AMP + phosphoenolpyruvate + phosphate  (intracellular)
   Genes: CONE_0565
   KEGG R00199

7. Acetyl-CoA:carbon-dioxide ligase (ADP-forming), EC 6.4.1.2
   H(+) + malonyl-CoA(5-) + ADP + phosphate <=> acetyl-CoA(4-) + ATP + bicarbonate  (intracellular)
   Genes: CONE_0043 or CONE_0044 or CONE_0382 or CONE_0719
   KEGG R00742

8. Acetate:CoA ligase (AMP-forming), EC 6.2.1.1
   diphosphate(3-) + AMP + acetyl-CoA(4-) <=> CoA + acetate + ATP  (intracellular)
   Genes: CONE_0690
   KEGG R00235

9. 5,10-methylenetetrahydrofolate:NADP+ oxidoreductase, EC 1.5.1.5
   (6R)-5,10-methylenetetrahydrofolate + NADP(+) <=> (6R)-5,10-methenyltetrahydrofolate + NADPH  (intracellular)
   Genes: CONE_0524
   KEGG R01220

10. 5,10-Methenyltetrahydrofolate 5-hydrolase (decyclizing), EC 3.5.4.9, 6.3.4.3
   H2O + (6R)-5,10-methenyltetrahydrofolate <=> H(+) + 10-formyltetrahydrofolate(2-)  (intracellular)
   Genes: CONE_0524
   KEGG R01655

11. Formate:tetrahydrofolate ligase (ADP-forming), EC 3.5.4.9, 6.3.4.3
   ATP + formate + (6S)-5,6,7,8-tetrahydrofolate <=> 10-formyltetrahydrofolate(2-) + ADP + phosphate  (intracellular)
   Genes: CONE_0451 or CONE_0801
   KEGG R00943

Genes: CONE_0690, CONE_0425, CONE_0426, CONE_0289, CONE_0565, CONE_0043, CONE_0044, CONE_0382, CONE_0719, CONE_0524, CONE_0451, CONE_0801, CONE_0525, CONE_0526, CONE_0528, CONE_0680, CONE_0681, CONE_0682

Subsystem: Carbon fixation pathways in prokaryotes